Glycerophospholipid metabolism in Sutterella parvirubra YIT 11816
Subsystem of 762967.3 (emmamglass/ProbioticsAndWomensHealth), a genome-scale metabolic model of Sutterella parvirubra YIT 11816. It holds 14 reactions and 18 genes.
The model file names no subsystems; reactions are grouped by the subsystem or pathway that their identifiers have in BiGG, VMH, KEGG or MetaCyc, so a group may be only a fragment of its pathway.
Gene identifiers with a prefix, such as ppud:DW66_4891, appear to be sequence matches in KEGG and can belong to other species.

- CTP + 1,2-diacyl-sn-glycerol 3-phosphate ⇌ PPi + CDP-diacylglycerol in the cytosol. CTP:phosphatidate cytidyltransferase (EC 2.7.7.41), encoded by ppud:DW66_4891 or sutt:SUTMEG_21000 or sutt:SUTMEG_08110.
- Phosphatidylglycerol + CDP-diacylglycerol ⇌ Cardiolipin + CMP + H+ in the cytosol. Cdp-Diacylglycerol:Phosphatidylglycerol 3-Phosphatidyltransferase (EC 2.7.8.-), encoded by sutt:SUTMEG_15900.
- 2 Phosphatidylglycerol ⇌ Glycerol + Cardiolipin in the cytosol. cardiolipin synthase (EC 2.7.8.-), encoded by sutt:SUTMEG_02740 or xph:XppCFBP6546_13635 or app:CAP2UW1_2629.
- L-1-Lysophosphatidylethanolamine + H2O ⇌ Carboxylic acid + Glycerophosphoethanolamine + H+ in the cytosol. L-2-Lysophosphatidylethanolamine aldehydohydrolase (EC 3.1.1.5), encoded by dal:Dalk_2094.
- L-2-Lysophosphatidylethanolamine + H2O ⇌ Carboxylic acid + H+ + Glycerophosphoethanolamine in the cytosol. 1-Acyl-sn-glycero-3-phosphoethanolamine aldehydohydrolase (EC 3.1.1.5), encoded by dal:Dalk_2094.
- 2-Lysolecithin + H2O ⇌ Carboxylic acid + H+ + Glycerophosphocholine in the cytosol. 2-Lysophosphatidylcholine Acylhydrolase (EC 3.1.1.5), encoded by dal:Dalk_2094.
- 3-Lysolecithin + H2O ⇌ Glycerophosphocholine + Fatty acid + H+ in the cytosol. 2-Acyl-sn-glycero-3-phosphocholine acylhydrolase (EC 3.1.1.5), encoded by dal:Dalk_2094.
- H2O + Glycerophosphocholine → Choline + H+ + Glycerol-3-phosphate in the cytosol. Sn-Glycero-3-Phosphocholine Glycerophosphohydrolase (EC 3.1.4.2, 3.1.4.46), encoded by sutt:SUTMEG_18520.
- Glycerol-3-phosphate + FAD ⇌ Glycerone-phosphate + FADH2 in the cytosol. RXN-6841 (EC 1.1.5.3, 1.1.99.5), encoded by sutt:SUTMEG_03570.
- CTP + Glycerol-3-phosphate ⇌ CDPglycerol + PPi in the cytosol. CTP:sn-glycerol-3-phosphate cytidylyltransferase (EC 2.7.7.39), encoded by pshi:SAMEA2665130_0012.
- H2O + Glycerophosphoethanolamine → Aminoethanol + H+ + Glycerol-3-phosphate in the cytosol. Glycerophosphodiester phosphodiesterase (Glycerophosphoethanolamine) (EC 3.1.4.2, 3.1.4.46), encoded by sutt:SUTMEG_18520.
- ps_BS + H+ ⇌ Phosphatidylethanolamine + CO2 in the cytosol. Phsophatidyl-L-serine carboxy-lyase (EC 4.1.1.65), encoded by sutt:SUTMEG_18070 or lbi:LEPBI_I2554 or lbl:LBL_1850 or lbj:LBJ_1632 or lwl:FHG68_12300.
- DGHS + 3 S-Adenosyl-L-methionine ⇌ DGTS + 3 S-Adenosyl-homocysteine + 3 H+ in the cytosol. S-adenosylmethionine:diacylglycerylhomoserine N-methyltransferase (diacylglyceryl-N,N,N-trimethylhomoserine-forming), encoded by sphi:TS85_21810.
- Phosphatidylglycerophosphate + H2O ⇌ Phosphate + Phosphatidylglycerol in the cytosol. Phosphatidylglycerophosphate phosphohydrolase (EC 3.1.3.27), encoded by sutt:SUTMEG_03750.

Genes: ppud:DW66_4891, sutt:SUTMEG_21000, sutt:SUTMEG_08110, dal:Dalk_2094, sutt:SUTMEG_18070, lbi:LEPBI_I2554, lbl:LBL_1850, lbj:LBJ_1632, lwl:FHG68_12300, sutt:SUTMEG_03570, sutt:SUTMEG_15900, sphi:TS85_21810, sutt:SUTMEG_02740, xph:XppCFBP6546_13635, app:CAP2UW1_2629, pshi:SAMEA2665130_0012, sutt:SUTMEG_03750, sutt:SUTMEG_18520